Pyrimidine Metabolism (SMP0448161)

Organism: Neisseria flavescens SK114
Category: Metabolite Pathway / Metabolic
Propagated by homology from SMP0000959

Summary:
The metabolism of pyrimidines begins with L-glutamine interacting with water molecule and a hydrogen carbonate through an ATP driven carbamoyl phosphate synthetase resulting in a hydrogen ion, an ADP, a phosphate, an L-glutamic acid and a carbamoyl phosphate. The latter compound interacts with an L-aspartic acid through a aspartate transcarbamylase resulting in a phosphate, a hydrogen ion and a N-carbamoyl-L-aspartate. The latter compound interacts with a hydrogen ion through a dihydroorotase resulting in the release of a water molecule and a 4,5-dihydroorotic acid. This compound interacts with an ubiquinone-1 through a dihydroorotate dehydrogenase, type 2 resulting in a release of an ubiquinol-1 and an orotic acid. The orotic acid then interacts with a phosphoribosyl pyrophosphate through a orotate phosphoribosyltransferase resulting in a pyrophosphate and an orotidylic acid. The latter compound then interacts with a hydrogen ion through an orotidine-5 '-phosphate decarboxylase, resulting in an release of carbon dioxide and an Uridine 5' monophosphate. The Uridine 5' monophosphate process to get phosphorylated by an ATP driven UMP kinase resulting in the release of an ADP and an Uridine 5--diphosphate. Uridine 5-diphosphate can be metabolized in multiple ways in order to produce a Deoxyuridine triphosphate. 1.-Uridine 5-diphosphate interacts with a reduced thioredoxin through a ribonucleoside diphosphate reductase 1 resulting in the release of a water molecule and an oxidized thioredoxin and an dUDP. The dUDP is then phosphorylated by an ATP through a nucleoside diphosphate kinase resulting in the release of an ADP and a DeoxyUridine triphosphate. 2.-Uridine 5-diphosphate interacts with a reduced NrdH glutaredoxin-like protein through a Ribonucleoside-diphosphate reductase 1 resulting in a release of a water molecule, an oxidized NrdH glutaredoxin-like protein and a dUDP. The dUDP is then phosphorylated by an ATP through a nucleoside diphosphate kinase resulting in the release of an ADP and a DeoxyUridine triphosphate. 3.-Uridine 5-diphosphate is phosphorylated by an ATP-driven nucleoside diphosphate kinase resulting in an ADP and an Uridinetriphosphate. The latter compound interacts with a reduced flavodoxin through ribonucleoside-triphosphate reductase resulting in the release of an oxidized flavodoxin, a water molecule and a Deoxyuridine triphosphate 4.-Uridine 5-diphosphate is phosphorylated by an ATP-driven nucleoside diphosphate kinase resulting in an ADP and an Uridinetriphosphate The uridine triphosphate interacts with a L-glutamine and a water molecule through an ATP driven CTP synthase resulting in an ADP, a phosphate, a hydrogen ion, an L-glutamic acid and a cytidine triphosphate. The cytidine triphosphate interacts with a reduced flavodoxin through a ribonucleoside-triphosphate reductase resulting in the release of a water molecule, an oxidized flavodoxin and a dCTP. The dCTP interacts with a water molecule and a hydrogen ion through a dCTP deaminase resulting in a release of an ammonium molecule and a Deoxyuridine triphosphate. 5.-Uridine 5-diphosphate is phosphorylated by an ATP-driven nucleoside diphosphate kinase resulting in an ADP and an Uridinetriphosphate The uridine triphosphate interacts with a L-glutamine and a water molecule through an ATP driven CTP synthase resulting in an ADP, a phosphate, a hydrogen ion, an L-glutamic acid and a cytidine triphosphate. The cytidine triphosphate then interacts spontaneously with a water molecule resulting in the release of a phosphate, a hydrogen ion and a CDP. The CDP then interacts with a reduced NrdH glutaredoxin-like protein through a ribonucleoside-diphosphate reductase 2 resulting in the release of a water molecule, an oxidized NrdH glutaredoxin-like protein and a dCDP. The dCDP is then phosphorylated through an ATP driven nucleoside diphosphate kinase resulting in an ADP and a dCTP. The dCTP interacts with a water molecule and a hydrogen ion through a dCTP deaminase resulting in a release of an ammonium molecule and a Deoxyuridine triphosphate. 6.-Uridine 5-diphosphate is phosphorylated by an ATP-driven nucleoside diphosphate kinase resulting in an ADP and an Uridinetriphosphate The uridine triphosphate interacts with a L-glutamine and a water molecule through an ATP driven CTP synthase resulting in an ADP, a phosphate, a hydrogen ion, an L-glutamic acid and a cytidine triphosphate. The cytidine triphosphate then interacts spontaneously with a water molecule resulting in the release of a phosphate, a hydrogen ion and a CDP. The CDP interacts with a reduced thioredoxin through a ribonucleoside diphosphate reductase 1 resulting in a release of a water molecule, an oxidized thioredoxin and a dCDP. The dCDP is then phosphorylated through an ATP driven nucleoside diphosphate kinase resulting in an ADP and a dCTP. The dCTP interacts with a water molecule and a hydrogen ion through a dCTP deaminase resulting in a release of an ammonium molecule and a Deoxyuridine triphosphate. The deoxyuridine triphosphate then interacts with a water molecule through a nucleoside triphosphate pyrophosphohydrolase resulting in a release of a hydrogen ion, a phosphate and a dUMP. The dUMP then interacts with a methenyltetrahydrofolate through a thymidylate synthase resulting in a dihydrofolic acid and a 5-thymidylic acid. Then 5-thymidylic acid is then phosphorylated through a nucleoside diphosphate kinase resulting in the release of an ADP and thymidine 5'-triphosphate.